Path2Models BMID000000141510: Biosynthesis of ansamycins
Organism: Yersinia pestis (strain Pestoides F)
1 reaction and 3 genes.
The model assigns no subsystems; reactions are grouped by the KEGG pathway of their KEGG reaction, so a group may be only a fragment of its pathway. Arrows are two-way because the pipeline did not curate directions.

1. sedoheptulose-7-phosphate:D-glyceraldehyde-3-phosphate glycolaldehydetransferase (MNXR60191_i), EC 2.2.1.-, 2.2.1.1
   sedoheptulose 7-phosphate(2-) + 1-deoxy-1-imino-D-erythrose 4-phosphate ⇌ 3-amino-3-deoxy-D-fructose 6-phosphate + D-ribose 5-phosphate  (intracellular)
   Genes: YPDSF_0589 or YPDSF_3046 or YPDSF_3047
   KEGG R06590